Tyrosine metabolism - Corynebacterium pseudotuberculosis P54B96
KEGG pathway cpp00350
Organism: Corynebacterium pseudotuberculosis P54B96 (Prokaryotes > Bacteria > Actinomycetota > Corynebacterium)
Projected from a reference pathway through KEGG orthologs, so not all of it need apply to this organism.
Class: Metabolism > Amino acid metabolism

[Reactions]
- L-Tyrosine <=> 3-(4-Hydroxyphenyl)pyruvate. L-Tyrosine + 2-Oxoglutarate <=> 3-(4-Hydroxyphenyl)pyruvate + L-Glutamate (R00734, EC 2.6.1.9). Catalysed by histidinol-phosphate aminotransferase: cobC (CpP54B96_1519), pat (CpP54B96_0126), hisC (CpP54B96_1381).
- 3-Fumarylpyruvate => Pyruvate + Fumarate. 3-Fumarylpyruvate + H2O <=> Fumarate + Pyruvate (R01085, EC 3.7.1.5). Catalysed by acylpyruvate hydrolase: hpaF (CpP54B96_0156).
- Succinate semialdehyde => Succinate. Succinate semialdehyde + NAD+ + H2O <=> Succinate + NADH + H+ (R00713, EC 1.2.1.16). Catalysed by succinate-semialdehyde dehydrogenase / glutarate-semialdehyde dehydrogenase: gabD (CpP54B96_0651), CpP54B96_1964.
- Succinate semialdehyde => Succinate. Succinate semialdehyde + NADP+ + H2O <=> Succinate + NADPH + H+ (R00714, EC 1.2.1.16, 1.2.1.79). Catalysed by succinate-semialdehyde dehydrogenase / glutarate-semialdehyde dehydrogenase: gabD, CpP54B96_1964.
- 3,4-Dihydroxyphenylethyleneglycol <=> 3,4-Dihydroxymandelaldehyde. 3,4-Dihydroxyphenylethyleneglycol + NAD+ <=> 3,4-Dihydroxymandelaldehyde + NADH + H+ (R04880, EC 1.1.1.1). Catalysed by alcohol dehydrogenase, propanol-preferring: adhA (CpP54B96_1922).
